One subsystem of AGORA2 Escherichia coli FDA506, a genome-scale metabolic model of Escherichia coli FDA506, version 2.01: 15 reactions and 22 genes.

1. 4-amino-5-hydroxymethyl-2-methylpyrimidine synthetase
   5-amino-1-(5-phospho-D-ribosyl)imidazole + H2O -> 4-Amino-5-hydroxymethyl-2-methylpyrimidine + glycolaldehyde + 0.5 O2 + phosphate  (cytosol)
   Genes: BE93_RS00205

2. hydroxymethylpyrimidine kinase (ATP), EC 2.7.1.49
   4-Amino-5-hydroxymethyl-2-methylpyrimidine + ATP -> 4-Amino-2-methyl-5-phosphomethylpyrimidine + ADP + H+  (cytosol)
   Genes: BE93_RS09485

3. phosphomethylpyrimidine kinase, EC 2.7.4.7
   4-Amino-2-methyl-5-phosphomethylpyrimidine + ATP -> 2-Methyl-4-amino-5-hydroxymethylpyrimidine diphosphate + ADP  (cytosol)
   Genes: 1005474.3.3289_18.peg

4. thiamine-phosphate diphosphorylase, EC 2.5.1.3
   2-Methyl-4-amino-5-hydroxymethylpyrimidine diphosphate + 4-Methyl-5-(2-phosphoethyl)-thiazole + H+ -> Diphosphate + Thiamin monophosphate  (cytosol)
   Genes: BE93_RS00210

5. Thiamin Phosphatase, EC 3.1.3.1, 3.1.3.100, 3.1.3.2
   H2O + Thiamin monophosphate -> phosphate + Thiamin  (cytosol)
   Genes: WP_001302045.1

6. thiamine kinase, EC 2.7.1.89
   ATP + Thiamin -> ADP + H+ + Thiamin monophosphate  (cytosol)
   Genes: BE93_RS15760 or WP_001116570.1

7. thiamine-phosphate kinase, EC 2.7.4.16
   ATP + Thiamin monophosphate -> ADP + Thiamine diphosphate  (cytosol)
   Genes: BE93_RS20185 or WP_000742111.1

8. Thiamine-phosphate diphosphorylase
   2-Methyl-4-amino-5-hydroxymethylpyrimidine diphosphate + 4-Methyl-5-[2-(phosphonooxy)ethyl]-1,3-thiazole-2-carboxylate + 2 H+ <-> CO2 + Diphosphate + Thiamin monophosphate  (cytosol)
   Genes: 1005474.3.5339_5.peg

9. thiaminase, EC 3.5.99.2
   H2O + Thiamin -> 4-Amino-5-hydroxymethyl-2-methylpyrimidine + 4-Methyl-5-(2-hydroxyethyl)-thiazole + H+  (cytosol)
   Genes: BE93_RS19010 or WP_001237072.1

10. hydroxyethylthiazole kinase, EC 2.7.1.50
   4-Methyl-5-(2-hydroxyethyl)-thiazole + ATP -> 4-Methyl-5-(2-phosphoethyl)-thiazole + ADP + H+  (cytosol)
   Genes: WP_001195634.1 or BE93_RS09480

11. 4-amino-2-methyl-5-phosphomethylpyrimidine synthetase
   5-amino-1-(5-phospho-D-ribosyl)imidazole + H2O + NAD+ -> 4-Amino-2-methyl-5-phosphomethylpyrimidine + 2 Formate + 3 H+ + NADH  (cytosol)

12. 4-amino-2-methyl-5-phosphomethylpyrimidine synthetase
   5-amino-1-(5-phospho-D-ribosyl)imidazole + S-Adenosyl-L-methionine -> 4-Amino-2-methyl-5-phosphomethylpyrimidine + carbon monoxide + 5-Deoxyadenosine + Formate + 2 H+ + L-methionine  (cytosol)
   Genes: 1005474.3.5340_16.peg

13. tRNA uracil 4-sulfurtransferase
   Adenylyl-[ThiS protein] + S-sulfanylcysteine-[IscS protein] + NADPH <-> AMP + HS-[IscS protein] + NADP+ + Thiocarboxy-[ThiS protein]  (cytosol)
   Genes: 1005474.3.1007_15.peg

14. Thiazole synthase
   1-deoxy-D-xylulose 5-phosphate + Iminoglycine + Thiocarboxy-[ThiS protein] <-> 2-[(2R,5Z)-2-Carboxy-4-methylthiazol-5(2H)-ylidene]ethyl phosphate + 2 H2O + H+ + [ThiS protein]  (cytosol)
   Genes: 1005474.3.5336.peg

15. thiazole phosphate synthesis
   ATP + L-cysteine + 1-deoxy-D-xylulose 5-phosphate + L-tyrosine -> 4-Hydroxy-benzyl alcohol + 4-Methyl-5-(2-phosphoethyl)-thiazole + L-alanine + AMP + CO2 + H2O + H+ + Diphosphate  (cytosol)
   Genes: BE93_RS00225 and unknown gene and WP_000144581.1 and (WP_001166238.1 or BE93_RS00220) and unknown gene and BE93_RS00215

Genes: BE93_RS00205, 1005474.3.5340_16.peg, 1005474.3.5336.peg, WP_001195634.1, BE93_RS09480, BE93_RS09485, 1005474.3.3289_18.peg, 1005474.3.1007_15.peg, WP_001302045.1, BE93_RS00225, WP_000144581.1, WP_001166238.1, BE93_RS00220, BE93_RS00215, BE93_RS15760, WP_001116570.1, BE93_RS19010, WP_001237072.1, BE93_RS20185, WP_000742111.1, BE93_RS00210, 1005474.3.5339_5.peg

Subsystem: Thiamine metabolism